Gut microbiome atlas model msp_0938: Reactions with no subsystem (part 3 of 3)
Organism: [Firmicutes] bacterium CAG:536 (metagenomic species pangenome msp_0938)
445 reactions.

reaction | equation | compartment | EC | gene rule | PMID
enoyl-[acyl-carrier-protein] reductase (NADH) (n-C14:1) | NADH + H+ + trans-3-cis-7-myristoleoyl-[acyl-carrier protein] -> NAD + Tetradecenoyl-ACP | cytosol | 1.3.1.9 | - | -
enoyl-[acyl-carrier-protein] reductase (NADH) (n-C16:1) | NADH + H+ + trans-3-cis-9-palmitoleoyl-[acyl-carrier protein] -> NAD + Hexadecenoyl-ACP | cytosol | 1.3.1.9 | - | -
enoyl-[acyl-carrier-protein] reductase (NADH) (n-C18:0) | NADH + H+ + trans-octadec-2-enoyl-[acyl-carrier protein] -> NAD + Octadecanoyl-ACP | cytosol | 1.3.1.9 | - | -
enoyl-[acyl-carrier-protein] reductase (NADH) (n-C18:1) | NADH + H+ + trans-3-cis-11-vacceoyl-[acyl-carrier protein] -> NAD + Octadecenoyl-ACP | cytosol | 1.3.1.9 | - | -
3-hydroxyacyl-CoA dehydratase (3-hydroxyoctadecanoyl-CoA) | H2O + (2E)-Octadecenoyl-CoA -> (S)-3-Hydroxyoctadecanoyl-CoA | cytosol | 4.2.1.17 | - | -
fatty-acid-CoA ligase (decanoate transport via vectoral Co-A coupling) | ATP + CoA + H+ + Decanoate -> PPi + AMP + Decanoyl-CoA | cytosol | 6.2.1.3 | - | -
fatty-acid-CoA ligase (hexanoate transport via vectoral Co-A coupling) | ATP + CoA + H+ + Hexanoate -> PPi + AMP + Hexanoyl-CoA | cytosol | 6.2.1.3 | - | -
fatty-acid-CoA ligase (octanoate transport via vectoral Co-A coupling) | ATP + CoA + H+ + octanoate -> PPi + AMP + Octanoyl-CoA | cytosol | 6.2.1.3 | - | -
D-galactose 1-phosphatase | H2O + D-Galactose 1-phosphate -> Phosphate + H+ + Galactose | cytosol | 3.1.3.10 | - | -
Glycerophosphodiester phosphodiesterase (Glycerophosphoserine) | H2O + Glycerophosphoserine -> L-Serine + Glycerol-3-phosphate | cytosol | 3.1.4.46 | - | -
L-Lactate dehydrogenase (ubiquinone) | L-Lactate + Ubiquinone-8 -> Pyruvate + Ubiquinol-8 | cytosol | 1.1.2.3 | - | -
L-Lactate dehydrogenase (menaquinone) | L-Lactate + Menaquinone 8 -> Pyruvate + Menaquinol 8 | cytosol | 1.1.2.3 | - | -
Lysophospholipase L1 (2-acylglycerophosphoethanolamine, n-C12:0) (periplasm) | H2O + 1-Acyl-sn-glycero-3-phosphoethanolamine dodecanoyl -> H+ + Glycerophosphoethanolamine + ddca | cytosol | 3.1.1.5 | - | -
Lysophospholipase L1 (2-acylglycerophosphoethanolamine, n-C14:0) (periplasm) | H2O + 1-Acyl-sn-glycero-3-phosphoethanolamine tetradecanoyl -> H+ + Glycerophosphoethanolamine + Myristic acid | cytosol | 3.1.1.5 | - | -
Lysophospholipase L1 (2-acylglycerophosphoethanolamine, n-C14:1) (periplasm) | H2O + 1-Acyl-sn-glycero-3-phosphoethanolamine tetradec-7-enoyl -> H+ + Glycerophosphoethanolamine + tetradecenoate | cytosol | 3.1.1.5 | - | -
Lysophospholipase L1 (2-acylglycerophosphoethanolamine, n-C16:0) (periplasm) | H2O + 1-Acyl-sn-glycero-3-phosphoethanolamine hexadecanoyl -> H+ + Palmitate + Glycerophosphoethanolamine | cytosol | 3.1.1.5 | - | -
Lysophospholipase L1 (2-acylglycerophosphoethanolamine, n-C16:1) (periplasm) | H2O + 1-Acyl-sn-glycero-3-phosphoethanolamine hexadec-9-enoyl -> H+ + Glycerophosphoethanolamine + hexadecenoate | cytosol | 3.1.1.5 | - | -
Lysophospholipase L1 (2-acylglycerophosphoethanolamine, n-C18:0) (periplasm) | H2O + H+ + L-2-Lysophosphatidylethanolamine -> Glycerophosphoethanolamine + ocdca | cytosol | 3.1.1.5 | - | -
Lysophospholipase L1 (2-acylglycerophosphoethanolamine, n-C18:1) (periplasm) | H2O + L-2-Lysophosphatidylethanolamine -> H+ + Glycerophosphoethanolamine + octadecenoate | cytosol | 3.1.1.5 | - | -
Lysophospholipase L1 (2-acylglycerophosphoglycerol, n-C12:0) (periplasm) | H2O + 1-Acyl-sn-glycero-3-phosphoglycerol dodecanoyl -> H+ + ddca + Glycerophosphoglycerol | cytosol | 3.1.1.5 | - | -
Glycerophosphodiester phosphodiesterase (Glycerophosphoglycerol) | H2O + Glycerophosphoglycerol -> Glycerol-3-phosphate + Glycerol | cytosol | 3.1.4.46 | - | -
Lysophospholipase L1 (2-acylglycerophosphoglycerol, n-C14:0) (periplasm) | H2O + 1-Acyl-sn-glycero-3-phosphoglycerol tetradecanoyl -> H+ + Glycerophosphoglycerol + Myristic acid | cytosol | 3.1.1.5 | - | -
Lysophospholipase L1 (2-acylglycerophosphoglycerol, n-C14:1) (periplasm) | H2O + 1-Acyl-sn-glycero-3-phosphoglycerol tetradec-7-enoyl -> H+ + Glycerophosphoglycerol + tetradecenoate | cytosol | 3.1.1.5 | - | -
Lysophospholipase L1 (2-acylglycerophosphoglycerol, n-C16:0) (periplasm) | H2O + 1-Acyl-sn-glycero-3-phosphoglycerol hexadecanoyl -> H+ + Palmitate + Glycerophosphoglycerol | cytosol | 3.1.1.5 | - | -
Lysophospholipase L1 (2-acylglycerophosphoglycerol, n-C16:1) (periplasm) | H2O + 1-Acyl-sn-glycero-3-phosphoglycerol hexadec-9-enoyl -> H+ + Glycerophosphoglycerol + hexadecenoate | cytosol | 3.1.1.5 | - | -
Lysophospholipase L1 (2-acylglycerophosphoglycerol, n-C18:0) (periplasm) | H2O + 1-Acyl-sn-glycero-3-phosphoglycerol octadecanoyl -> H+ + ocdca + Glycerophosphoglycerol | cytosol | 3.1.1.5 | - | -
Lysophospholipase L1 (2-acylglycerophosphoglycerol, n-C18:1) (periplasm) | H2O + 1-Acyl-sn-glycero-3-phosphoglycerol octadec-11-enoyl -> H+ + Glycerophosphoglycerol + octadecenoate | cytosol | 3.1.1.5 | - | -
Lysophospholipase L2 (2-acylglycerophosphotidate, n-C12:0) | H2O + 2-dodecanoyl-sn-glycerol 3-phosphate -> H+ + Glycerol-3-phosphate + ddca | cytosol | 3.1.1.5 | - | -
Lysophospholipase L2 (2-acylglycerophosphotidate, n-C14:0) | H2O + 2-tetradecanoyl-sn-glycerol 3-phosphate -> H+ + Glycerol-3-phosphate + Myristic acid | cytosol | 3.1.1.5 | - | -
Lysophospholipase L2 (2-acylglycerophosphotidate, n-C14:1) | H2O + 2-tetradec-7-enoyl-sn-glycerol 3-phosphate -> H+ + Glycerol-3-phosphate + tetradecenoate | cytosol | 3.1.1.5 | - | -
Lysophospholipase L2 (2-acylglycerophosphotidate, n-C16:0) | H2O + 2-hexadecanoyl-sn-glycerol 3-phosphate -> H+ + Glycerol-3-phosphate + Palmitate | cytosol | 3.1.1.5 | - | -
Lysophospholipase L2 (2-acylglycerophosphotidate, n-C16:1) | H2O + 2-hexadec-9-enoyl-sn-glycerol 3-phosphate -> H+ + Glycerol-3-phosphate + hexadecenoate | cytosol | 3.1.1.5 | - | -
Lysophospholipase L2 (2-acylglycerophosphotidate, n-C18:0) | H2O + 2-octadecanoyl-sn-glycerol 3-phosphate -> H+ + Glycerol-3-phosphate + ocdca | cytosol | 3.1.1.5 | - | -
Lysophospholipase L2 (2-acylglycerophosphotidate, n-C18:1) | H2O + 2-octadec-11-enoyl-sn-glycerol 3-phosphate -> H+ + Glycerol-3-phosphate + octadecenoate | cytosol | 3.1.1.5 | - | -
Lysophospholipase L2 (2-acylglycerophosphoethanolamine, n-C12:0) | H2O + 2-Acyl-sn-glycero-3-phosphoethanolamine dodecanoyl -> H+ + Glycerophosphoethanolamine + ddca | cytosol | 3.1.1.5 | - | -
Lysophospholipase L2 (2-acylglycerophosphoethanolamine, n-C14:0) | H2O + 2-Acyl-sn-glycero-3-phosphoethanolamine tetradecanoyl -> H+ + Glycerophosphoethanolamine + Myristic acid | cytosol | 3.1.1.5 | - | -
Lysophospholipase L2 (2-acylglycerophosphoethanolamine, n-C14:1) | H2O + 2-Acyl-sn-glycero-3-phosphoethanolamine tetradec-7-enoyl -> H+ + Glycerophosphoethanolamine + tetradecenoate | cytosol | 3.1.1.5 | - | -
Lysophospholipase L2 (2-acylglycerophosphoethanolamine, n-C16:0) | H2O + 2-Acyl-sn-glycero-3-phosphoethanolamine (n-C16:0) -> H+ + Palmitate + Glycerophosphoethanolamine | cytosol | 3.1.1.5 | - | -
Lysophospholipase L2 (2-acylglycerophosphoethanolamine, n-C16:1) | H2O + 2-Acyl-sn-glycero-3-phosphoethanolamine hexadec-9-enoyl -> H+ + Glycerophosphoethanolamine + hexadecenoate | cytosol | 3.1.1.5 | - | -
Lysophospholipase L2 (2-acylglycerophosphoethanolamine, n-C18:0) | H2O + 2-Acyl-sn-glycero-3-phosphoethanolamine (n-C18:0) -> H+ + Glycerophosphoethanolamine + ocdca | cytosol | 3.1.1.5 | - | -
Lysophospholipase L2 (2-acylglycerophosphoethanolamine, n-C18:1) | H2O + 2-Acyl-sn-glycero-3-phosphoethanolamine octadec-11-enoyl -> H+ + Glycerophosphoethanolamine + octadecenoate | cytosol | 3.1.1.5 | - | -
Lysophospholipase L2 (2-acylglycerophosphoglycerol, n-C12:0) | H2O + 2-Acyl-sn-glycero-3-phosphoglycerol dodecanoyl -> H+ + ddca + Glycerophosphoglycerol | cytosol | 3.1.1.5 | - | -
Lysophospholipase L2 (2-acylglycerophosphoglycerol, n-C14:0) | H2O + 2-Acyl-sn-glycero-3-phosphoglycerol tetradecanoyl -> H+ + Glycerophosphoglycerol + Myristic acid | cytosol | 3.1.1.5 | - | -
Lysophospholipase L2 (2-acylglycerophosphoglycerol, n-C14:1) | H2O + 2-Acyl-sn-glycero-3-phosphoglycerol tetradec-7-enoyl -> H+ + Glycerophosphoglycerol + tetradecenoate | cytosol | 3.1.1.5 | - | -
Lysophospholipase L2 (2-acylglycerophosphoglycerol, n-C16:0) | H2O + 2-Acyl-sn-glycero-3-phosphoglycerol hexadecanoyl -> H+ + Palmitate + Glycerophosphoglycerol | cytosol | 3.1.1.5 | - | -
Lysophospholipase L2 (2-acylglycerophosphoglycerol, n-C16:1) | H2O + 2-Acyl-sn-glycero-3-phosphoglycerol hexadec-9-enoyl -> H+ + Glycerophosphoglycerol + hexadecenoate | cytosol | 3.1.1.5 | - | -
Lysophospholipase L2 (2-acylglycerophosphoglycerol, n-C18:0) | H2O + 2-Acyl-sn-glycero-3-phosphoglycerol octadecanoyl -> H+ + ocdca + Glycerophosphoglycerol | cytosol | 3.1.1.5 | - | -
Lysophospholipase L2 (2-acylglycerophosphoglycerol, n-C18:1) | H2O + 2-Acyl-sn-glycero-3-phosphoglycerol octadec-11-enoyl -> H+ + Glycerophosphoglycerol + octadecenoate | cytosol | 3.1.1.5 | - | -
Lysyl-tRNA synthetase | ATP + L-Lysine + H+ + tRNA(Lys) -> PPi + AMP + L-Lysine-tRNA (Lys) | cytosol | 6.1.1.6 | - | -
murein L,D-carboxypeptidase (murein5px4p) (periplasm) | H2O + two disacharide linked murein units, pentapeptide crosslinked tetrapeptide (A2pm->D-ala) (middle of chain) <-> Ala-Ala + two disacharide linked murein units, tripeptide crosslinked tetrapeptide (A2pm->D-ala) (middle of chain) | cytosol | 3.4.17.13 | - | -
murein L,D-carboxypeptidase (murein5p5p) (periplasm) | H2O + two linked disacharide pentapeptide murein units (uncrosslinked, middle of chain) <-> Ala-Ala + two linked disacharide pentapeptide and tripeptide murein units (uncrosslinked, middle of chain) | cytosol | 3.4.17.13 | - | -
murein L,D-carboxypeptidase (murein5px3p) (periplasm) | H2O + two disacharide linked murein units, pentapeptide corsslinked tripeptide (A2pm->A2pm) (middle of chain) <-> Ala-Ala + two disacharide linked murein units, tripeptide crosslinked tripeptide (A2pm->A2pm) (middle of chain) | cytosol | 3.4.17.13 | - | -
5'-nucleotidase (dIMP) | H2O + dIMP -> Phosphate + H+ + Deoxyinosine | cytosol | 3.1.3.5 | - | -
Nucleoside triphosphate tripolyhydrolase | H2O + GTP -> H+ + Guanosine + Triphosphate | cytosol | 3.1.5.1 | - | -
polyphosphate kinase | ATP + Phosphate + H+ <-> ADP + PPi | cytosol | 2.7.4.1 | - | -
Phosphatidylserine decarboxylase (n-C12:0) | 2 H+ + phosphatidylserine didodecanoyl <-> CO2 + phosphatidylethanolamine didodecanoyl | cytosol | 4.1.1.65 | - | -
Phosphatidylserine decarboxylase (n-C14:0) | 2 H+ + phosphatidylserine ditetradecanoyl <-> CO2 + phosphatidylethanolamine ditetradecanoyl | cytosol | 4.1.1.65 | - | -
Phosphatidylserine decarboxylase (n-C14:1) | 2 H+ + phosphatidylserine ditetradec-7-enoyl <-> CO2 + phosphatidylethanolamine ditetradec-7-enoyl | cytosol | 4.1.1.65 | - | -
Phosphatidylserine decarboxylase (n-C16:0) | 2 H+ + phosphatidylserine dihexadecanoyl <-> CO2 + phosphatidylethanolamine dihexadecanoyl | cytosol | 4.1.1.65 | - | -
Phosphatidylserine decarboxylase (n-C16:1) | 2 H+ + phosphatidylserine dihexadec-9-enoyl <-> CO2 + phosphatidylethanolamine dihexadec-9enoyl | cytosol | 4.1.1.65 | - | -
Phosphatidylserine decarboxylase (n-C18:0) | 2 H+ + phosphatidylserine dioctadecanoyl <-> CO2 + phosphatidylethanolamine dioctadecanoyl | cytosol | 4.1.1.65 | - | -
Phosphatidylserine decarboxylase (n-C18:1) | 2 H+ + phosphatidylserine dioctadec-11-enoyl <-> CO2 + phosphatidylethanolamine dioctadec-11-enoyl | cytosol | 4.1.1.65 | - | -
L-sorbitol dehydrogenase (L-sorbose-producing) | NADH + H+ + L-Sorbose -> NAD + D-Gulitol | cytosol | 1.1.1.14 | - | -
1,4-alpha-glucan branching enzyme | Amylose <-> Glycogen | cytosol | 2.4.1.18 | - | -
cpd00155 phosphorylase | Phosphate + H+ + Glycogen <-> Glucose-1-phosphate + glycogen(n-1) | cytosol | 2.4.1.1 | - | -
glycogen phosphorylase | Phosphate + H+ + branching glycogen <-> Glucose-1-phosphate + glycogen(n-1)branch | cytosol | 2.4.1.1 | - | -
glycogen synthase (ADPGlc) | ADPglucose + glycogen(n-1) <-> ADP + Glycogen | cytosol | 2.4.1.21 | - | -
1,4-alpha-glucan branching enzyme (glycogen -> bglycogen) | Glycogen <-> branching glycogen | cytosol | 2.4.1.18 | - | -
glycogen synthase (UDPGlc) | UDP-glucose + glycogen(n-1) <-> UDP + Glycogen | cytosol | 2.4.1.11 | - | -
glutamate-5-semialdehyde dehydrogenase | NADH + L-Glutamyl 5-phosphate <-> NAD + Phosphate + L-Glutamate5-semialdehyde | cytosol | 1.2.1.41 | - | -
fatty-acid--CoA ligase (n-C26:0), peroxisomal | ATP + CoA + H+ + hexacosanoate -> PPi + AMP + Hexacosanoyl-CoA | cytosol | 6.2.1.3 | - | -
fatty-acid--CoA ligase (n-C24:0), peroxisomal | ATP + CoA + H+ + tetracosanoate -> PPi + AMP + Lignoceroyl-CoA | cytosol | 6.2.1.3 | - | -
fatty-acid--CoA ligase (octadecynoate) | ATP + CoA + H+ + octadecynoate -> PPi + AMP + Octadecynoyl-CoA | cytosol | 6.2.1.3 | - | -
3-hydroxyacyl-CoA dehydratase (3-hydroxyhexacosyl-CoA), peroxisomal | H2O + trans-Hexacos-2-enoyl-CoA <-> (S)-3-Hydroxyhexacosyl-CoA | cytosol | 4.2.1.17 | - | -
biotin synthase | S + Dethiobiotin -> 2 H+ + BIOT | cytosol | 2.8.1.6 | - | -
dihydroxy-acid dehydratase (2,3-dihydroxy-3-methylpentanoate) | 2,3-Dihydroxy-3-methylvalerate -> H2O + (R)-2-Oxo-3-methylpentanoate | cytosol | 4.2.1.9 | - | -
3-phytase | H2O + Phytate -> Phosphate + H+ + Inositol 1,3,4,5,6-pentakisphosphate | cytosol | 3.1.3.8 | - | -
xylan 1,4-beta-xylosidase | H2O + 1,4-beta-D-Xylan <-> Xylose | cytosol | 3.2.1.37 | - | -
fatty-acid--CoA ligase (Iso-C16:1) | ATP + CoA + Fatty acid (Iso-C16:1) -> PPi + AMP + Iso-C16:1 CoA | cytosol | 6.2.1.3 | - | -
fatty-acid--CoA ligase (anteiso-C17:1) | ATP + CoA + Fatty acid (Anteiso-C17:1) -> PPi + AMP + Anteiso-C17:1 CoA | cytosol | 6.2.1.3 | - | -
fatty-acid--CoA ligase (Iso-C17:1) | ATP + CoA + Fatty acid (Iso-C17:1) -> PPi + AMP + Iso-C17:1 CoA | cytosol | 6.2.1.3 | - | -
dCMP deaminase (CMP) | H2O + CMP + H+ -> NH3 + UMP | cytosol | 3.5.4.12 | - | -
UDPMurAc(oyl-L-Ala-D-gamma-Glu-L-Lys-D-Ala-D-Ala):undecaprenyl- | Undecaprenylphosphate + UDP-N-acetylmuramoyl-L-alanyl-D-glutamyl-L-lysyl-D-alanyl-D-alanine <-> UMP + N-acetylmuramoyl-L-alanyl-D-glutamyl-L-lysyl-D-alanyl-D-alanine-diphosphoundecaprenol | cytosol | 2.7.8.13 | - | -
UDP-N-acetylglucosamine-N-acetylmuramyl-(pentapeptide)pyrophosphoryl-undecaprenol N-acetylglucosamine transferase | UDP-N-acetylglucosamine + N-acetylmuramoyl-L-alanyl-D-glutamyl-L-lysyl-D-alanyl-D-alanine-diphosphoundecaprenol <-> UDP + Undecaprenyl-diphospho-N-acetylmuramoyl-(N-acetylglucosamine)-L-alanyl-D-glutamyl-L-lysyl-D-alanyl-D-alanine | cytosol | 2.4.1.227 | - | -
Undecaprenyl-diphospho-N-acetylmuramoyl-(N-acetylglucosamine)- | ATP + NH3 + Undecaprenyl-diphospho-N-acetylmuramoyl-(N-acetylglucosamine)-L-alanyl-D-glutamyl-L-lysyl-D-alanyl-D-alanine -> ADP + Phosphate + H+ + Undecaprenyl-diphospho-N-acetylmuramoyl-(N-acetylglucosamine)-L-alanyl-D-glutaminyl-L-lysyl-D-alanyl-D-alanine | cytosol | 6.3.1.2 | - | -
NAD kinase (GTP) | NAD + GTP -> NADP + GDP | cytosol | 2.7.1.23 | - | -
NAD kinase (dGTP) | NAD + dGTP -> NADP + dGDP | cytosol | 2.7.1.23 | - | -
NAD kinase (dTTP) | NAD + TTP -> NADP + dTDP | cytosol | 2.7.1.23 | - | -
Phosphatidylglycerol phosphate phosphatase (Ecoli) | H2O + Phosphatidylglycerophosphate -> Phosphate + H+ + Phospatidylglycerol (Ecoli) | cytosol | 3.1.3.27 | - | -
Phosphatidylserine decarboxylase (Ecoli) | H+ + phosphatidylserine (Ecoli) -> CO2 + Phosphatidylethanolamine (Ecoli) | cytosol | 4.1.1.65 | - | -
CDP-glycerol:poly(glycerophosphate) glycerophosphotransferase | 45 CDPglycerol + N-Acetyl-beta-D-mannosaminyl-1,4-N-acetyl-D- glucosaminyldiphosphoundecaprenol -> 45 CMP + Prenol-45n teichoic acid | cytosol | 2.7.8.12 | - | -
Poly(glycerol-phosphate) alpha-glucosyltransferase | 45 UDP-glucose + Prenol-45n teichoic acid -> 45 UDP + Prenol-45n teichoic acid-glucose substituted | cytosol | 2.4.1.52 | - | -
Teichoic acid (unsubstituted) export | Prenol-45n teichoic acid + Peptidoglycan polymer (n-1 subunits) -> Undecaprenylphosphate + glycerol teichoic acid (n=45), linked, unsubstituted | cytosol | 3.6.3.40 | - | -
Teichoic acid (D-alanine substituted) export | Prenol-45n teichoic acid-alanine substituted + Peptidoglycan polymer (n-1 subunits) -> Undecaprenylphosphate + glycerol teichoic acid (n=45), linked, D-ala substituted | cytosol | 3.6.3.40 | - | -
isoheptadecanoyl-phosphatidylserine decarboxylase | CO2 + Diisoheptadecanoylphosphatidylethanolamine -> 2 H+ + Diisoheptadecanoylphosphatidylserine | cytosol | 4.1.1.65 | - | -
anteisoheptadecanoyl-phosphatidylserine decarboxylase | CO2 + Dianteisoheptadecanoylphosphatidylethanolamine -> 2 H+ + Dianteisoheptadecanoylphosphatidylserine | cytosol | 4.1.1.65 | - | -
isotetradecanoyl-phosphatidylserine decarboxylase | CO2 + Diisotetradecanoylphosphatidylethanolamine -> 2 H+ + Diisotetradecanoylphosphatidylserine | cytosol | 4.1.1.65 | - | -
isopentadecanoyl-phosphatidylserine decarboxylase | CO2 + Diisopentadecanoylphosphatidylethanolamine -> 2 H+ + Diisopentadecanoylphosphatidylserine | cytosol | 4.1.1.65 | - | -
anteisopentadecanoyl-phosphatidylserine decarboxylase | CO2 + Dianteisopentadecanoylphosphatidylethanolamine -> 2 H+ + Dianteisopentadecanoylphosphatidylserine | cytosol | 4.1.1.65 | - | -
isohexadecanoyl-phosphatidylserine decarboxylase | CO2 + Diisohexadecanoylphosphatidylethanolamine -> 2 H+ + Diisohexadecanoylphosphatidylserine | cytosol | 4.1.1.65 | - | -
palmitoyl-lipoteichoic acid synthesis (n=24), linked, unsubstituted | 24 CDPglycerol + Diglucosyl-1,2 dipalmitoylglycerol -> 24 CMP + Palmitoyllipoteichoic acid (n=24), linked, unsubstituted | cytosol | 2.7.8.12 | - | -
palmitoyl-lipoteichoic acid synthesis (n=24), linked, glucose substituted | 24 UDP-glucose + Palmitoyllipoteichoic acid (n=24), linked, unsubstituted -> 24 UDP + Palmitoyllipoteichoic acid (n=24), linked, glucose substituted | cytosol | 2.4.1.52 | - | -
myristoyl-lipoteichoic acid synthesis (n=24), linked, unsubstituted | 24 CDPglycerol + Diglucosyl-1,2 dimyristoylglycerol -> 24 CMP + Myristoyllipoteichoic acid (n=24), linked, unsubstituted | cytosol | 2.7.8.12 | - | -
myristoyl-lipoteichoic acid synthesis (n=24), linked, glucose substituted | 24 UDP-glucose + Myristoyllipoteichoic acid (n=24), linked, unsubstituted -> 24 UDP + Myristoyllipoteichoic acid (n=24), linked, glucose substituted | cytosol | 2.4.1.52 | - | -
stearoyl-lipoteichoic acid synthesis (n=24), linked, unsubstituted | 24 CDPglycerol + Diglucosyl-1,2 distearoylglycerol -> 24 CMP + Stearoyllipoteichoic acid (n=24), linked, unsubstituted | cytosol | 2.7.8.12 | - | -
stearoyl-lipoteichoic acid synthesis (n=24), linked, glucose substituted | 24 UDP-glucose + Stearoyllipoteichoic acid (n=24), linked, unsubstituted -> 24 UDP + Stearoyllipoteichoic acid (n=24), linked, glucose substituted | cytosol | 2.4.1.52 | - | -
isoheptadecanoyl-lipoteichoic acid synthesis (n=24), linked, unsubstituted | 24 CDPglycerol + Diglucosyl-1,2 diisoheptadecanoylglycerol -> 24 CMP + Isoheptadecanoyllipoteichoic acid (n=24), linked, unsubstituted | cytosol | 2.7.8.12 | - | -
isoheptadecanoyl-lipoteichoic acid synthesis (n=24), linked, glucose substituted | 24 UDP-glucose + Isoheptadecanoyllipoteichoic acid (n=24), linked, unsubstituted -> 24 UDP + Isoheptadecanoyllipoteichoic acid (n=24), linked, glucose substituted | cytosol | 2.4.1.52 | - | -
anteisoheptadecanoyl-lipoteichoic acid synthesis (n=24), linked, unsubstituted | 24 CDPglycerol + Diglucosyl-1,2 dianteisoheptadecanoylglycerol -> 24 CMP + Anteisoheptadecanoyllipoteichoic acid (n=24), linked, unsubstituted | cytosol | 2.7.8.12 | - | -
anteisoheptadecanoyl-lipoteichoic acid synthesis (n=24), linked, glucose substituted | 24 UDP-glucose + Anteisoheptadecanoyllipoteichoic acid (n=24), linked, unsubstituted -> 24 UDP + Anteisoheptadecanoyllipoteichoic acid (n=24), linked, glucose substituted | cytosol | 2.4.1.52 | - | -
isotetradecanoyl-lipoteichoic acid synthesis (n=24), linked, unsubstituted | 24 CDPglycerol + Diglucosyl-1,2 diisotetradecanoylglycerol -> 24 CMP + Isotetradecanoyllipoteichoic acid (n=24), linked, unsubstituted | cytosol | 2.7.8.12 | - | -
isotetradecanoyl-lipoteichoic acid synthesis (n=24), linked, glucose substituted | 24 UDP-glucose + Isotetradecanoyllipoteichoic acid (n=24), linked, unsubstituted -> 24 UDP + Isotetradecanoyllipoteichoic acid (n=24), linked, glucose substituted | cytosol | 2.4.1.52 | - | -
isopentadecanoyl-lipoteichoic acid synthesis (n=24), linked, unsubstituted | 24 CDPglycerol + Diglucosyl-1,2 diisopentadecanoylglycerol -> 24 CMP + Isopentadecanoyllipoteichoic acid (n=24), linked, unsubstituted | cytosol | 2.7.8.12 | - | -
isopentadecanoyl-lipoteichoic acid synthesis (n=24), linked, glucose substituted | 24 UDP-glucose + Isopentadecanoyllipoteichoic acid (n=24), linked, unsubstituted -> 24 UDP + Isopentadecanoyllipoteichoic acid (n=24), linked, glucose substituted | cytosol | 2.4.1.52 | - | -
anteisopentadecanoyl-lipoteichoic acid synthesis (n=24), linked, unsubstituted | 24 CDPglycerol + Diglucosyl-1,2 dianteisopentadecanoylglycerol -> 24 CMP + Anteisopentadecanoyllipoteichoic acid (n=24), linked, unsubstituted | cytosol | 2.7.8.12 | - | -
anteisopentadecanoyl-lipoteichoic acid synthesis (n=24), linked, glucose substituted | 24 UDP-glucose + Anteisopentadecanoyllipoteichoic acid (n=24), linked, unsubstituted -> 24 UDP + Anteisopentadecanoyllipoteichoic acid (n=24), linked, glucose substituted | cytosol | 2.4.1.52 | - | -
isohexadecanoyl-lipoteichoic acid synthesis (n=24), linked, unsubstituted | 24 CDPglycerol + Diglucosyl-1,2 diisohexadecanoylglycerol -> 24 CMP + Isohexadecanoyllipoteichoic acid (n=24), linked, unsubstituted | cytosol | 2.7.8.12 | - | -
isohexadecanoyl-lipoteichoic acid synthesis (n=24), linked, glucose substituted | 24 UDP-glucose + Isohexadecanoyllipoteichoic acid (n=24), linked, unsubstituted -> 24 UDP + Isohexadecanoyllipoteichoic acid (n=24), linked, glucose substituted | cytosol | 2.4.1.52 | - | -
fatty-acid--CoA ligase (Iso-C14:0) | ATP + CoA + H+ + fa1 -> PPi + AMP + Iso-C14:0 CoA | cytosol | 6.2.1.3 | - | -
fatty-acid--CoA ligase (anteiso-C15:0) | ATP + CoA + H+ + fa4 -> PPi + AMP + Anteiso-C15:0 CoA | cytosol | 6.2.1.3 | - | -
fatty-acid--CoA ligase (Iso-C15:0) | ATP + CoA + H+ + fa3 -> PPi + AMP + Iso-C15:0 CoA | cytosol | 6.2.1.3 | - | -
fatty-acid--CoA ligase (Iso-C16:0) | ATP + CoA + H+ + fa6 -> PPi + AMP + Iso-C16:0 CoA | cytosol | 6.2.1.3 | - | -
fatty-acid--CoA ligase (anteiso-C17:0) | ATP + CoA + H+ + fa12 -> PPi + AMP + Anteiso-C17:0 CoA | cytosol | 6.2.1.3 | - | -
fatty-acid--CoA ligase (Iso-C17:0) | ATP + CoA + H+ + fa11 -> PPi + AMP + Iso-C17:0 CoA | cytosol | 6.2.1.3 | - | -
S-Adenosyl-L-methionine:tRNA (uracil-5-)-methyltransferase | S-Adenosyl-L-methionine + tRNA uridine -> S-Adenosyl-homocysteine + H+ + tRNA containing thymine | cytosol | 2.1.1.35 | - | -
S-Adenosyl-L-methionine:tRNA (guanine-N1-)-methyltransferase | S-Adenosyl-L-methionine + tRNA guanine -> S-Adenosyl-homocysteine + H+ + tRNA containing N1-methylguanine | cytosol | 2.1.1.31 | - | -
S-Adenosyl-L-methionine:tRNA (guanine-N7-)-methyltransferase | S-Adenosyl-L-methionine + tRNA guanine -> S-Adenosyl-homocysteine + tRNA containing N7-methylguanine | cytosol | 2.1.1.33 | - | -
rxn11599 | H2O + Penicillin G -> H+ + Benzylpenicilloic acid | cytosol | 3.5.2.6 | - | -
S-Adenosyl-L-methionine:tRNA (uracil-5-)-methyltransferase | S-Adenosyl-L-methionine + tRNA UpsiC -> S-Adenosyl-homocysteine + H+ + tRNA TpsiC | cytosol | 2.1.1.35 | - | -
ferrochelatase | Fe2+ + Protoporphyrin <-> Heme + 2 H+ | cytosol | - | - | -
adenine phosphoribosyltransferase | PPi + AICAR <-> PRPP + C04051 | cytosol | 2.4.2.7 | - | -
3-Hydroxybutyryl-CoA-hydratase | H2O + Crotonyl-CoA <-> 3-Hydroxybutyryl-CoA | cytosol | - | - | -
3-Hydroxybutyryl-CoA-reductase | NAD + 3-Hydroxybutyryl-CoA <-> NADH + H+ + Acetoacetyl-CoA | cytosol | - | - | -
ferredoxin-NADP reductase | NADP + H+ + ferrodoxin (reduced form 4:2) <-> NADPH + ferrodoxin (oxidized form 4:2) | cytosol | 1.18.1.2 | - | -
L-Lactate dehydrogenase (menaquinone-7) | L-Lactate + Menaquinone 7 -> Pyruvate + mql7 | cytosol | 1.1.2.3 | - | -
L-Lactate dehydrogenase (methylmenaquinone-7) | L-Lactate + methylmenaquinone 7 -> Pyruvate + methymenaquinol 7 | cytosol | 1.1.2.3 | - | -
proline oxidase | L-Proline + Ubiquinone-8 -> H+ + 1-Pyrroline-5-carboxylate + Ubiquinol-8 | cytosol | 1.5.1.2 | - | -
Spermidine dehydrogenase | 4-Aminobutanal + 1,3-Propanediamine + FADH2 -> H2O + FAD + Spermidine | cytosol | - | - | -
Peptidoglycan subunit synthesis | 2 Undecaprenyl-diphospho-N-acetylmuramoyl--N-acetylglucosamine-L-ala-D-glu-meso-2-6-diaminopimeloyl-D-ala-D-ala -> 2 H+ + 2 Bactoprenyl diphosphate + two linked disacharide pentapeptide murein units (uncrosslinked, middle of chain) | cytosol | - | - | -
[enzyme]-S-sulfanylcysteine:tRNA-uridine sulfurtransferase(ATP-hydrolysing) | ATP + tRNA uridine + C15812 <-> PPi + AMP + C15811 + tRNA containing s2U | cytosol | 2.8.1.4 | - | -
ATP:[protein]-L-tyrosine O-phosphotransferase (receptor-type) | ATP + Protein tyrosine -> ADP + Protein tyrosine phosphate | cytosol | 2.7.10.1, 2.7.10.2, 2.7.12.1, 2.7.12.2 | - | -
Protein-tyrosine-phosphate phosphohydrolase | H2O + Protein tyrosine phosphate -> Phosphate + H+ + Protein tyrosine | cytosol | 3.1.3.48 | - | -
S-Adenosyl-L-methionine:protein-L-glutamate O-methyltransferase | S-Adenosyl-L-methionine + Protein glutamate -> S-Adenosyl-homocysteine + Protein glutamate methyl ester | cytosol | 2.1.1.80 | - | -
Protein-L-glutamate-O4-methyl-ester acylhydrolase | H2O + Protein glutamate methyl ester <-> H+ + Methanol + Protein glutamate | cytosol | 3.1.1.61 | - | -